One subsystem of v4.1.2 (Halion1/dFBA-Y.lipo), a genome-scale metabolic model of Yarrowia lipolytica: 55 reactions and 26 genes.

1. 2-oxo-4-methyl-3-carboxypentanoate decarboxylation, EC 2.6.1.42
   (2S)-2-isopropyl-3-oxosuccinate + H+ -> 4-methyl-2-oxopentanoate + CO2  (cytoplasm)
   Genes: YALI0F19910g
   Note: Reaction included due to orthology and bidirectional BLAST with S. cerevisiae gene, added by getModelFromHomology

2. leucine transaminase, EC 2.6.1.42
   2-oxoglutarate + L-leucine <-> 4-methyl-2-oxopentanoate + L-glutamate  (cytoplasm)
   Genes: YALI0F19910g
   Evidence: PMID 9748245
   Note: Reaction included due to orthology and bidirectional BLAST with S. cerevisiae gene, added by getModelFromHomology

3. isoleucine transaminase, EC 2.6.1.42
   2-oxoglutarate + L-isoleucine <-> (S)-3-methyl-2-oxopentanoate + L-glutamate  (cytoplasm)
   Genes: YALI0F19910g
   Evidence: PMID 8798704
   Note: Reaction included due to orthology and bidirectional BLAST with S. cerevisiae gene, added by getModelFromHomology

4. valine transaminase, EC 2.6.1.42
   2-oxoglutarate + L-valine <-> 3-methyl-2-oxobutanoate + L-glutamate  (cytoplasm)
   Genes: YALI0F19910g
   Evidence: PMID 9748245
   Note: Reaction included due to orthology and bidirectional BLAST with S. cerevisiae gene, added by getModelFromHomology

5. 2-oxo-4-methyl-3-carboxypentanoate decarboxylation, EC 2.6.1.42
   (2S)-2-isopropyl-3-oxosuccinate + H+ -> 4-methyl-2-oxopentanoate + CO2  (mitochondrion)
   Genes: YALI0D01265g
   Note: Reaction included due to orthology and bidirectional BLAST with S. cerevisiae gene, added by getModelFromHomology

6. leucine transaminase, EC 2.6.1.42
   2-oxoglutarate + L-leucine <-> 4-methyl-2-oxopentanoate + L-glutamate  (mitochondrion)
   Genes: YALI0D01265g
   Evidence: PMID 8798704
   Note: Reaction included due to orthology and bidirectional BLAST with S. cerevisiae gene, added by getModelFromHomology

7. 4-methyl-2-oxopentanoate dehydrogenase, EC 1.2.1.-
   4-methyl-2-oxopentanoate + CoA + NAD -> CO2 + NADH + 3-methylbutanoyl-CoA  (mitochondrion)
   Genes: YALI0D08690g and YALI0F05038g and YALI0D20768g and YALI0D23815g
   Note: Manual curation from iYali4

8. 3-methylbutanoyl-CoA dehydrogenase;, EC 1.3.8.4
   FAD + 3-methylbutanoyl-CoA -> FADH2 + 3-methylcrotonyl-CoA  (mitochondrion)
   Genes: YALI0D12573g
   Note: Manual curation from iYali4

9. 3-methylcrotonyl-CoA carboxylase, EC 6.4.1.4
   ATP + bicarbonate + 3-methylcrotonyl-CoA -> ADP + phosphate + 3-methylglutaconyl-CoA  (mitochondrion)
   Genes: YALI0B14619g
   Note: Manual curation from iYali4

10. 3-methylglutaconyl-CoA dehydratase, EC 4.2.1.18
   H2O + 3-methylglutaconyl-CoA -> 3-hydroxy-3-methylglutaryl-CoA  (mitochondrion)
   Note: Manual curation from iYali4

11. isoleucine transaminase, EC 2.6.1.42
   2-oxoglutarate + L-isoleucine <-> (S)-3-methyl-2-oxopentanoate + L-glutamate  (mitochondrion)
   Genes: YALI0D01265g
   Evidence: PMID 8798704
   Note: Reaction included due to orthology and bidirectional BLAST with S. cerevisiae gene, added by getModelFromHomology

12. (S)3-methyl-2-oxopentanoate dehydrogenase, EC 1.2.1.-
   (S)-3-methyl-2-oxopentanoate + CoA + NAD -> CO2 + NADH + (S)-2-methylbutanoyl-CoA  (mitochondrion)
   Genes: YALI0D08690g and YALI0F05038g and YALI0D20768g and YALI0D23815g
   Note: Manual curation from iYali4

13. valine transaminase, mitochondiral, EC 2.6.1.42
   2-oxoglutarate + L-valine <-> 3-methyl-2-oxobutanoate + L-glutamate  (mitochondrion)
   Genes: YALI0D01265g
   Evidence: PMID 9748245
   Note: Reaction included due to orthology and bidirectional BLAST with S. cerevisiae gene, added by getModelFromHomology

14. 3-methyl-2-oxopentanoate dehydrogenase, EC 1.2.1.-
   3-methyl-2-oxobutanoate + CoA + NAD -> CO2 + NADH + 2-methylpropanoyl-CoA  (mitochondrion)
   Genes: YALI0D08690g and YALI0F05038g and YALI0D20768g and YALI0D23815g
   Note: Manual curation from iYali4

15. 4-aminobutyrate transaminase, EC 2.6.1.19
   2-oxoglutarate + gamma-aminobutyrate -> L-glutamate + succinic semialdehyde  (cytoplasm)
   Genes: YALI0E18238g
   Evidence: PMID 10590462
   Note: Reaction included due to bidirectional BLAST with S. cerevisiae gene, added by getModelFromHomology

16. acetyl-CoA C-acyltransferase (palmitoyl-CoA), EC 2.3.1.16
   3-oxooctadecanoyl-CoA + CoA -> acetyl-CoA + palmitoyl-CoA  (peroxisome)
   Genes: YALI0E18568g
   Note: Reaction included due to orthology and bidirectional BLAST with S. cerevisiae gene, added by getModelFromHomology

17. acetyl-CoA C-acyltransferase (tetracosanoyl-CoA), EC 2.3.1.16
   3-oxohexacosanoyl-CoA + CoA -> acetyl-CoA + tetracosanoyl-CoA  (peroxisome)
   Genes: YALI0E18568g
   Note: Reaction included due to orthology and bidirectional BLAST with S. cerevisiae gene, added by getModelFromHomology

18. acetyl-CoA C-acyltransferase (myristoyl-CoA), EC 2.3.1.16
   3-oxopalmitoyl-CoA + CoA -> acetyl-CoA + myristoyl-CoA  (peroxisome)
   Genes: YALI0E18568g
   Note: Reaction included due to orthology and bidirectional BLAST with S. cerevisiae gene, added by getModelFromHomology

19. acetyl-CoA C-acetyltransferase, EC 2.3.1.9
   2 acetyl-CoA -> acetoacetyl-CoA + CoA  (cytoplasm)
   Genes: YALI0B08536g or YALI0E11099g

20. hydroxymethylglutaryl CoA synthase, EC 2.3.3.10
   acetoacetyl-CoA + acetyl-CoA + H2O -> 3-hydroxy-3-methylglutaryl-CoA + CoA + H+  (cytoplasm)
   Genes: YALI0F30481g
   Note: Reaction included due to orthology and bidirectional BLAST with S. cerevisiae gene, added by getModelFromHomology

21. acetyl-CoA C-acyltransferase (lauroyl-CoA), EC 2.3.1.16
   3-oxotetradecanoyl-CoA + CoA -> acetyl-CoA + lauroyl-CoA  (peroxisome)
   Genes: YALI0E18568g
   Note: Reaction included due to orthology and bidirectional BLAST with S. cerevisiae gene, added by getModelFromHomology

22. acetyl-CoA C-acyltransferase (octanoyl-CoA), EC 2.3.1.16
   3-oxodecanoyl-CoA + CoA -> acetyl-CoA + octanoyl-CoA  (peroxisome)
   Genes: YALI0E18568g
   Note: Reaction included due to orthology and bidirectional BLAST with S. cerevisiae gene, added by getModelFromHomology

23. acetyl-CoA C-acyltransferase (decanoyl-CoA), EC 2.3.1.16
   3-oxolauroyl-CoA + CoA -> acetyl-CoA + decanoyl-CoA  (peroxisome)
   Genes: YALI0E18568g
   Note: Reaction included due to orthology and bidirectional BLAST with S. cerevisiae gene, added by getModelFromHomology

24. aldehyde dehydrogenase (acetaldehyde, NADP), EC 1.2.1.4
   acetaldehyde + H2O + NADP(+) -> acetate + 2 H+ + NADPH  (cytoplasm)
   Genes: YALI0C03025g or YALI0D07942g or YALI0E00264g or YALI0F04444g
   Evidence: PMID 15256563
   Note: Reaction included due to orthology with S. cerevisiae gene, added by getModelFromHomology

25. aldehyde dehydrogenase (acetylaldehyde, NAD), EC 1.2.1.5
   acetaldehyde + H2O + NAD -> acetate + 2 H+ + NADH  (mitochondrion)
   Genes: YALI0C03025g or YALI0D07942g or YALI0E00264g or YALI0F04444g
   Evidence: PMID 15256563
   Note: Reaction included due to orthology with S. cerevisiae gene, added by getModelFromHomology

26. aldehyde dehydrogenase (acetylaldehyde, NADP), EC 1.2.1.5
   acetaldehyde + H2O + NADP(+) -> acetate + 2 H+ + NADPH  (mitochondrion)
   Genes: YALI0C03025g or YALI0D07942g or YALI0E00264g or YALI0F04444g
   Evidence: PMID 15256563
   Note: Reaction included due to orthology with S. cerevisiae gene, added by getModelFromHomology

27. aldehyde dehydrogenase (indole-3-acetaldehyde, NAD), EC 1.2.1.5
   H2O + indol-3-ylacetaldehyde + NAD -> 2 H+ + indole-3-acetate + NADH  (mitochondrion)
   Genes: YALI0C03025g or YALI0D07942g or YALI0E00264g or YALI0F04444g
   Note: Reaction included due to orthology with S. cerevisiae gene, added by getModelFromHomology

28. aldehyde dehydrogenase (indole-3-acetaldehyde, NADP), EC 1.2.1.4
   H2O + indol-3-ylacetaldehyde + NADP(+) -> 2 H+ + indole-3-acetate + NADPH  (cytoplasm)
   Genes: YALI0C03025g or YALI0D07942g or YALI0E00264g or YALI0F04444g
   Note: Reaction included due to orthology with S. cerevisiae gene, added by getModelFromHomology

29. aldehyde dehydrogenase (indole-3-acetaldehyde, NADP), EC 1.2.1.5
   H2O + indol-3-ylacetaldehyde + NADP(+) -> 2 H+ + indole-3-acetate + NADPH  (mitochondrion)
   Genes: YALI0C03025g or YALI0D07942g or YALI0E00264g or YALI0F04444g
   Evidence: PMID 9675847
   Note: Reaction included due to orthology with S. cerevisiae gene, added by getModelFromHomology

30. Aminobutyraldehyde dehydrogenase, EC 1.2.1.5
   4-aminobutanal + H2O + NAD -> gamma-aminobutyrate + 2 H+ + NADH  (mitochondrion)
   Genes: YALI0C03025g or YALI0D07942g or YALI0E00264g or YALI0F04444g

31. glycine cleavage system, EC 1.4.4.2, 1.8.1.4, 2.1.2.10
   L-glycine + NAD + THF -> 5,10-methylenetetrahydrofolate + ammonium + CO2 + NADH  (mitochondrion)
   Genes: YALI0E00242g and YALI0F02849g and YALI0D20768g and YALI0A09856g
   Note: Reaction included due to orthology and bidirectional BLAST with S. cerevisiae gene, added by getModelFromHomology, manual curated grRules

32. pyruvate dehydrogenase, EC 1.2.4.1, 1.8.1.4, 2.3.1.12
   CoA + NAD + pyruvate -> acetyl-CoA + CO2 + NADH  (mitochondrion)
   Genes: YALI0E27005g and YALI0F20702g and YALI0D20768g and YALI0B09845g and YALI0D23683g
   Evidence: PMID 8433986
   Note: Reaction included due to orthology and bidirectional BLAST with S. cerevisiae gene, added by getModelFromHomology, manual curated grRules

33. acetyl-CoA C-acetyltransferase, EC 2.3.1.9
   2 acetyl-CoA -> acetoacetyl-CoA + CoA  (mitochondrion)
   Genes: YALI0B08536g or YALI0E11099g

34. hydroxymethylglutaryl CoA synthase, EC 2.3.3.10
   acetoacetyl-CoA + acetyl-CoA + H2O -> 3-hydroxy-3-methylglutaryl-CoA + CoA + H+  (mitochondrion)
   Genes: YALI0F30481g
   Note: Reaction included due to orthology and bidirectional BLAST with S. cerevisiae gene, added by getModelFromHomology

35. tetrahydrofolate aminomethyltransferase, EC 1.4.4.2, 1.8.1.4, 2.1.2.10
   5,10-methenyl-THF + H2O -> 5-formyltetrahydrofolic acid + H+  (mitochondrion)
   Genes: YALI0E00242g and YALI0F02849g and YALI0D20768g and YALI0A09856g
   Note: Reaction included due to orthology and bidirectional BLAST with S. cerevisiae gene, added by getModelFromHomology, manual curated grRules

36. acetyl-CoA C-acyltransferase (acetyl-CoA), EC 2.3.1.16
   CoA + acetoacetyl-CoA -> 2 acetyl-CoA  (peroxisome)
   Genes: YALI0E18568g
   Evidence: PMID 12697341
   Note: Reaction included due to orthology and bidirectional BLAST with S. cerevisiae gene, added by getModelFromHomology

37. acetyl-CoA C-acyltransferase (butanoyl-CoA), EC 2.3.1.16
   CoA + 3-oxohexanoyl-CoA -> acetyl-CoA + butanoyl-CoA  (peroxisome)
   Genes: YALI0E18568g
   Evidence: PMID 12697341
   Note: Reaction included due to orthology and bidirectional BLAST with S. cerevisiae gene, added by getModelFromHomology

38. acetyl-CoA C-acyltransferase (hexanoyl-CoA), EC 2.3.1.16
   CoA + 3-oxooctanoyl-CoA -> acetyl-CoA + hexanoyl-CoA  (peroxisome)
   Genes: YALI0E18568g
   Evidence: PMID 12697341
   Note: Reaction included due to orthology and bidirectional BLAST with S. cerevisiae gene, added by getModelFromHomology

39. acetyl-CoA C-acyltransferase (stearoyl-CoA), EC 2.3.1.16
   CoA + 3-oxoicosanoyl-CoA -> acetyl-CoA + stearoyl-CoA  (peroxisome)
   Genes: YALI0E18568g
   Evidence: PMID 12697341
   Note: Reaction included due to orthology and bidirectional BLAST with S. cerevisiae gene, added by getModelFromHomology

40. acetyl-CoA C-acyltransferase (icosanoyl-CoA), EC 2.3.1.16
   CoA + 3-oxodocosanoyl-CoA -> acetyl-CoA + icosanoyl-CoA  (peroxisome)
   Genes: YALI0E18568g
   Evidence: PMID 12697341
   Note: Reaction included due to orthology and bidirectional BLAST with S. cerevisiae gene, added by getModelFromHomology

41. acetyl-CoA C-acyltransferase (docosanoyl-CoA), EC 2.3.1.16
   CoA + 3-oxotetracosanoyl-CoA -> acetyl-CoA + docosanoyl-CoA  (peroxisome)
   Genes: YALI0E18568g
   Evidence: PMID 12697341
   Note: Reaction included due to orthology and bidirectional BLAST with S. cerevisiae gene, added by getModelFromHomology

42. acetyl-CoA C-acyltransferase (cis-tetradec-7-enoyl-CoA), EC 2.3.1.16
   CoA + 3-oxo-cis-hexadec-9-enoyl-CoA -> acetyl-CoA + cis-tetradec-7-enoyl-CoA  (peroxisome)
   Genes: YALI0E18568g
   Evidence: PMID 12697341
   Note: Reaction included due to orthology and bidirectional BLAST with S. cerevisiae gene, added by getModelFromHomology

43. acetyl-CoA C-acyltransferase (cis-dodec-5-enoyl-CoA), EC 2.3.1.16
   CoA + 3-oxo-cis-tetradec-7-enoyl-CoA -> acetyl-CoA + cis-dodec-5-enoyl-CoA  (peroxisome)
   Genes: YALI0E18568g
   Evidence: PMID 12697341
   Note: Reaction included due to orthology and bidirectional BLAST with S. cerevisiae gene, added by getModelFromHomology

44. acetyl-CoA C-acyltransferase (cis-dec-3-enoyl-CoA), EC 2.3.1.16
   CoA + 3-oxo-cis-dodec-5-enoyl-CoA -> acetyl-CoA + cis-dec-3-enoyl-CoA  (peroxisome)
   Genes: YALI0E18568g
   Evidence: PMID 12697341
   Note: Reaction included due to orthology and bidirectional BLAST with S. cerevisiae gene, added by getModelFromHomology

45. acetyl-CoA C-acyltransferase (cis-hexadec-7-enoyl-CoA), EC 2.3.1.16
   CoA + 3-oxo-cis-octadec-9-enoyl-CoA -> acetyl-CoA + cis-hexadec-7-enoyl-CoA  (peroxisome)
   Genes: YALI0E18568g
   Evidence: PMID 12697341
   Note: Reaction included due to orthology and bidirectional BLAST with S. cerevisiae gene, added by getModelFromHomology

46. acetyl-CoA C-acyltransferase (cis-tetradec-5-enoyl-CoA), EC 2.3.1.16
   CoA + 3-oxo-cis-hexadec-7-enoyl-CoA -> acetyl-CoA + cis-tetradec-5-enoyl-CoA  (peroxisome)
   Genes: YALI0E18568g
   Evidence: PMID 12697341
   Note: Reaction included due to orthology and bidirectional BLAST with S. cerevisiae gene, added by getModelFromHomology

47. acetyl-CoA C-acyltransferase (cis-dodec-3-enoyl-CoA), EC 2.3.1.16
   CoA + 3-oxo-cis-tetradec-5-enoyl-CoA -> acetyl-CoA + cis-dodec-3-enoyl-CoA  (peroxisome)
   Genes: YALI0E18568g
   Evidence: PMID 12697341
   Note: Reaction included due to orthology and bidirectional BLAST with S. cerevisiae gene, added by getModelFromHomology

48. glycine-cleavage complex (lipoamide), EC 1.4.4.2, 1.8.1.4, 2.1.2.10
   H+ + L-glycine + lipoamide -> CO2 + S(8)-aminomethyldihydrolipoamide  (mitochondrion)
   Genes: YALI0E00242g and YALI0F02849g and YALI0D20768g and YALI0A09856g
   Note: Reaction included due to orthology and bidirectional BLAST with S. cerevisiae gene, added by getModelFromHomology, manual curated grRules

49. glycine-cleavage system (lipoamide), EC 1.4.4.2, 1.8.1.4, 2.1.2.10
   S(8)-aminomethyldihydrolipoamide + THF -> 5,10-methylenetetrahydrofolate + ammonium + dihydrolipoamide  (mitochondrion)
   Genes: YALI0E00242g and YALI0F02849g and YALI0D20768g and YALI0A09856g
   Note: Reaction included due to orthology and bidirectional BLAST with S. cerevisiae gene, added by getModelFromHomology, manual curated grRules

50. glycine-cleavage complex (lipoamide), EC 1.2.4.2, 1.4.4.2, 1.8.1.4, 2.1.2.10, 2.3.1.61
   dihydrolipoamide + NAD -> H+ + lipoamide + NADH  (mitochondrion)
   Genes: YALI0E00242g and YALI0F02849g and YALI0D20768g and YALI0A09856g
   Note: Reaction included due to orthology and bidirectional BLAST with S. cerevisiae gene, added by getModelFromHomology, manual curated grRules

51. oxoglutarate dehydrogenase (lipoamide), EC 1.2.4.2, 1.8.1.4, 2.3.1.61
   2-oxoglutarate + H+ + lipoamide -> CO2 + S(8)-succinyldihydrolipoamide  (mitochondrion)
   Genes: YALI0E16929g and YALI0D20768g and YALI0E33517g
   Evidence: PMID 10224250
   Note: Reaction included due to bidirectional BLAST with S. cerevisiae gene, added by getModelFromHomology

52. oxoglutarate dehydrogenase (dihydrolipoamide S-succinyltransferase), EC 1.2.4.2, 1.8.1.4, 2.3.1.61
   CoA + S(8)-succinyldihydrolipoamide -> dihydrolipoamide + succinyl-CoA  (mitochondrion)
   Genes: YALI0E16929g and YALI0D20768g and YALI0E33517g
   Evidence: PMID 2178788
   Note: Reaction included due to bidirectional BLAST with S. cerevisiae gene, added by getModelFromHomology

53. glycine-cleavage complex (lipoylprotein), EC 1.4.4.2, 1.8.1.4, 2.1.2.10
   H+ + L-glycine + lipoylprotein -> CO2 + S(8)-aminomethyldihydrolipoylprotein  (mitochondrion)
   Genes: YALI0E00242g and YALI0F02849g and YALI0D20768g and YALI0A09856g
   Note: Reaction included due to orthology and bidirectional BLAST with S. cerevisiae gene, added by getModelFromHomology, manual curated grRules

54. glycine-cleavage complex (lipoylprotein), EC 1.4.4.2, 1.8.1.4, 2.1.2.10
   S(8)-aminomethyldihydrolipoylprotein + THF -> 5,10-methylenetetrahydrofolate + ammonium + dihydrolipoylprotein  (mitochondrion)
   Genes: YALI0E00242g and YALI0F02849g and YALI0D20768g and YALI0A09856g
   Note: Reaction included due to orthology and bidirectional BLAST with S. cerevisiae gene, added by getModelFromHomology, manual curated grRules

55. glycine-cleavage complex (lipoylprotein), EC 1.4.4.2, 1.8.1.4, 2.1.2.10
   dihydrolipoylprotein + NAD -> H+ + lipoylprotein + NADH  (mitochondrion)
   Genes: YALI0E00242g and YALI0F02849g and YALI0D20768g and YALI0A09856g
   Note: Reaction included due to orthology and bidirectional BLAST with S. cerevisiae gene, added by getModelFromHomology, manual curated grRules

Subsystem: Valine, leucine and isoleucine degradation